# Biosynthesis of cofactors - Ruegeria pomeroyi (part 1 of 2)
KEGG pathway sil01240
Organism: Ruegeria pomeroyi (Prokaryotes > Bacteria > Alphaproteobacteria > Ruegeria)
Genes are placed on KEGG's reference pathway by orthology. The organism may not use every step.
Class: Pathway map

## Cobalamin biosynthesis, aerobic, uroporphyrinogen III => precorrin 2 => cobyrinate a,c-diamide (module M00925, complete in this genome)
1) Uroporphyrinogen III => Precorrin 2. 2 S-Adenosyl-L-methionine + Uroporphyrinogen III <=> 2 S-Adenosyl-L-homocysteine + Precorrin 2 (R03194, EC 2.1.1.107). Catalysed by uroporphyrin-III C-methyltransferase: cobA-1 (SPO2632), cobA-2 (SPO2873), nirE (SPOA0221).
2) Precorrin 2 => Precorrin 3A. S-Adenosyl-L-methionine + Precorrin 2 <=> S-Adenosyl-L-homocysteine + Precorrin 3A + H+ (R03948, EC 2.1.1.130). Catalysed by precorrin-2/cobalt-factor-2 C20-methyltransferase: cobI (SPO2866).
3) Precorrin 3A => Precorrin 3B. Precorrin 3A + Oxygen + NADH + H+ <=> Precorrin 3B + NAD+ + H2O (R05217, EC 1.14.13.83). Catalysed by precorrin-3B synthase: SPO2864.
4) Precorrin 3B => Precorrin 4. S-Adenosyl-L-methionine + Precorrin 3B <=> S-Adenosyl-L-homocysteine + Precorrin 4 (R05180, EC 2.1.1.131). Catalysed by precorrin-3B C17-methyltransferase / cobalt-factor III methyltransferase: cobJ (SPO2867).
5) Precorrin 4 => Precorrin 5. S-Adenosyl-L-methionine + Precorrin 4 <=> S-Adenosyl-L-homocysteine + Precorrin 5 (R05181, EC 2.1.1.133). Catalysed by precorrin-4/cobalt-precorrin-4 C11-methyltransferase: cobM (SPO2871).
6) Precorrin 5 => Precorrin 6X. Precorrin 6X + Acetate + S-Adenosyl-L-homocysteine <=> Precorrin 5 + S-Adenosyl-L-methionine + H2O (R05219, EC 2.1.1.152). Catalysed by precorrin-6A synthase: cobF (SPO2874).
7) Precorrin 6X => Precorrin 6Y. Precorrin 6Y + NADP+ <=> Precorrin 6X + NADPH + H+ (R05150, EC 1.3.1.54). Catalysed by precorrin-6A/cobalt-precorrin-6A reductase: cobK (SPO2868).
8) Precorrin 6Y => Precorrin 8X. 2 S-Adenosyl-L-methionine + Precorrin 6Y <=> 2 S-Adenosyl-L-homocysteine + Precorrin 8X + CO2 (R05149, EC 2.1.1.132). Catalysed by precorrin-6B C5,15-methyltransferase / cobalt-precorrin-6B C5,C15-methyltransferase: cobL (SPO2869).
9) Precorrin 8X <=> Hydrogenobyrinate (R05177, EC 5.4.99.61). Catalysed by precorrin-8X/cobalt-precorrin-8 methylmutase: cobH (SPO2865).
10) Hydrogenobyrinate => Hydrogenobyrinate a,c diamide. Hydrogenobyrinate + 2 L-Glutamine + 2 ATP + 2 H2O <=> Hydrogenobyrinate a,c diamide + 2 Orthophosphate + 2 L-Glutamate + 2 ADP (R05224, EC 6.3.5.9). Catalysed by cobyrinic acid a,c-diamide synthase: cobB (SPO2872).
11) Hydrogenobyrinate a,c diamide => Cob(II)yrinate a,c diamide. Hydrogenobyrinate a,c diamide + Cobalt ion + ATP + H2O <=> Cob(II)yrinate a,c diamide + Orthophosphate + ADP + H+ (R05227, EC 6.6.1.2). Catalysed by cobaltochelatase CobN: SPO2863; cobaltochelatase CobS: SPO2853; cobaltochelatase CobT: SPO2855.

## Cobalamin biosynthesis, cobyrinate a,c-diamide => cobalamin (module M00122, complete in this genome)
1) Cob(II)yrinate a,c diamide => Adenosyl cobyrinate a,c diamide. 2 ATP + 2 Cob(II)yrinate a,c diamide + [Reduced NADPH---hemoprotein reductase] <=> 2 Triphosphate + 2 Adenosyl cobyrinate a,c diamide + [Oxidized NADPH---hemoprotein reductase] (R12184, EC 2.5.1.17). Catalysed by cob(I)alamin adenosyltransferase: SPO0722; cob(I)alamin adenosyltransferase: cobO (SPO0262).
2) Adenosyl cobyrinate a,c diamide => Adenosyl cobyrinate hexaamide. Adenosyl cobyrinate a,c diamide + 4 L-Glutamine + 4 ATP + 4 H2O <=> Adenosyl cobyrinate hexaamide + 4 L-Glutamate + 4 Orthophosphate + 4 ADP (R05225, EC 6.3.5.10). Catalysed by adenosylcobyric acid synthase: cobQ (SPO1242).
3) Adenosyl cobyrinate hexaamide => Adenosyl cobinamide. ATP + Adenosyl cobyrinate hexaamide + (R)-1-Aminopropan-2-ol <=> ADP + Orthophosphate + Adenosyl cobinamide (R07302, EC 6.3.1.10). Catalysed by cobalamin biosynthesis protein CobC: cobC (SPO3224); adenosylcobinamide-phosphate synthase: cobD (SPO3225).
4) Adenosyl cobinamide => Adenosyl cobinamide phosphate. Adenosyl cobinamide + ATP <=> Adenosyl cobinamide phosphate + ADP (R05221, EC 2.7.1.156). Catalysed by adenosylcobinamide kinase / adenosylcobinamide-phosphate guanylyltransferase: SPO0405. Alternatively: Adenosyl cobinamide + GTP <=> Adenosyl cobinamide phosphate + GDP (R06558, EC 2.7.1.156). Catalysed by adenosylcobinamide kinase / adenosylcobinamide-phosphate guanylyltransferase: SPO0405.
- Alternative to steps 3-4: Adenosyl cobyrinate hexaamide => Adenosyl cobinamide phosphate. Adenosyl cobyrinate hexaamide + D-1-Aminopropan-2-ol O-phosphate + ATP <=> Adenosyl cobinamide phosphate + ADP + Orthophosphate (R06529, EC 6.3.1.10). Catalysed by cobalamin biosynthesis protein CobC: cobC; adenosylcobinamide-phosphate synthase: cobD.
5) Adenosyl cobinamide phosphate => Adenosine-GDP-cobinamide. Adenosyl cobinamide phosphate + GTP <=> Adenosine-GDP-cobinamide + Diphosphate (R05222, EC 2.7.7.62). Catalysed by adenosylcobinamide kinase / adenosylcobinamide-phosphate guanylyltransferase: SPO0405.
6) New starting compound: Dimethylbenzimidazole => N1-(5-Phospho-alpha-D-ribosyl)-5,6-dimethylbenzimidazole. Nicotinate D-ribonucleotide + Dimethylbenzimidazole <=> Nicotinate + N1-(5-Phospho-alpha-D-ribosyl)-5,6-dimethylbenzimidazole + H+ (R04148, EC 2.4.2.21). Catalysed by nicotinate-nucleotide--dimethylbenzimidazole phosphoribosyltransferase: cobU (SPO1423).
7) N1-(5-Phospho-alpha-D-ribosyl)-5,6-dimethylbenzimidazole => alpha-Ribazole. N1-(5-Phospho-alpha-D-ribosyl)-5,6-dimethylbenzimidazole + H2O <=> alpha-Ribazole + Orthophosphate (R04594, EC 3.1.3.73). Catalysed by alpha-ribazole phosphatase: SPO0404.
8) Adenosine-GDP-cobinamide + alpha-Ribazole => Cobamide coenzyme. Cobamide coenzyme + GMP <=> Adenosine-GDP-cobinamide + alpha-Ribazole (R05223, EC 2.7.8.26). Catalysed by adenosylcobinamide-GDP ribazoletransferase: SPO1422.

## NAD biosynthesis, aspartate => quinolinate => NAD (module M00115, complete in this genome)
1) L-Aspartate => Iminoaspartate. L-Aspartate + Oxygen <=> Iminoaspartate + Hydrogen peroxide (R00481, EC 1.4.3.16). Catalysed by L-aspartate oxidase: SPO3244. Alternatively: L-Aspartate + NAD+ <=> Iminoaspartate + NADH + H+ (R07410, EC 1.4.1.21). Catalysed by aspartate dehydrogenase: SPO2880. Alternatively: L-Aspartate + NADP+ <=> Iminoaspartate + NADPH + H+ (R07407, EC 1.4.1.21). Catalysed by aspartate dehydrogenase: SPO2880.
2) Iminoaspartate => Quinolinate. Quinolinate + 2 H2O + Orthophosphate <=> Iminoaspartate + Glycerone phosphate (R04292, EC 2.5.1.72). Catalysed by quinolinate synthase: nadA (SPO3243).
3) Quinolinate => Nicotinate D-ribonucleotide. Nicotinate D-ribonucleotide + Diphosphate + CO2 <=> Quinolinate + 5-Phospho-alpha-D-ribose 1-diphosphate (R03348, EC 2.4.2.19). Catalysed by nicotinate-nucleotide pyrophosphorylase (carboxylating): nadC (SPO3245).
4) Nicotinate D-ribonucleotide => Deamino-NAD+. ATP + Nicotinate D-ribonucleotide <=> Diphosphate + Deamino-NAD+ (R03005, EC 2.7.7.18). Catalysed by nicotinate-nucleotide adenylyltransferase: nadD (SPO0449).
5) Deamino-NAD+ => NAD+. ATP + Deamino-NAD+ + Ammonia <=> AMP + Diphosphate + NAD+ (R00189, EC 6.3.1.5). Catalysed by NAD+ synthase: nadE (SPO0426).

## Pyrimidine ribonucleotide biosynthesis, UMP => UDP/UTP,CDP/CTP (module M00052, complete in this genome)
1) UMP <=> UDP. ATP + UMP <=> ADP + UDP (R00158, EC 2.7.4.22). Catalysed by uridylate kinase: pyrH (SPO1662).
2) UDP <=> UTP. ATP + UDP <=> ADP + UTP (R00156, EC 2.7.4.6). Catalysed by nucleoside-diphosphate kinase: ndk (SPO2444).
3) UTP => CTP. ATP + UTP + Ammonia <=> ADP + Orthophosphate + CTP (R00571, EC 6.3.4.2). Catalysed by CTP synthase: pyrG (SPO1312). Alternatively: ATP + UTP + L-Glutamine + H2O <=> ADP + Orthophosphate + CTP + L-Glutamate (R00573, EC 6.3.4.2). Catalysed by CTP synthase: pyrG.
4) CTP <=> CDP. ATP + CDP <=> ADP + CTP (R00570, EC 2.7.4.6). Catalysed by nucleoside-diphosphate kinase: ndk.

## Coenzyme A biosynthesis, pantothenate => CoA (module M00120, complete in this genome)
1) Pantothenate => D-4'-Phosphopantothenate. ATP + Pantothenate <=> ADP + D-4'-Phosphopantothenate (R03018, EC 2.7.1.33). Catalysed by type III pantothenate kinase: SPO2761.
2) D-4'-Phosphopantothenate => (R)-4'-Phosphopantothenoyl-L-cysteine. CTP + D-4'-Phosphopantothenate + L-Cysteine <=> CMP + Diphosphate + (R)-4'-Phosphopantothenoyl-L-cysteine (R04231, EC 6.3.2.5). Catalysed by phosphopantothenoylcysteine decarboxylase / phosphopantothenate---cysteine ligase: coaBC (SPO0408).
3) (R)-4'-Phosphopantothenoyl-L-cysteine => Pantetheine 4'-phosphate. (R)-4'-Phosphopantothenoyl-L-cysteine <=> Pantetheine 4'-phosphate + CO2 (R03269, EC 4.1.1.36). Catalysed by phosphopantothenoylcysteine decarboxylase / phosphopantothenate---cysteine ligase: coaBC.
4) Pantetheine 4'-phosphate => Dephospho-CoA. ATP + Pantetheine 4'-phosphate <=> Diphosphate + Dephospho-CoA (R03035, EC 2.7.7.3). Catalysed by pantetheine-phosphate adenylyltransferase: coaD (SPO2200).
5) Dephospho-CoA => CoA. ATP + Dephospho-CoA <=> ADP + CoA (R00130, EC 2.7.1.24). Catalysed by dephospho-CoA kinase: coaE (SPO3890).

## Molybdenum cofactor biosynthesis, GTP => molybdenum cofactor (module M00880, complete in this genome)
1) GTP => (8S)-3',8-Cyclo-7,8-dihydroguanosine 5'-triphosphate. GTP + S-Adenosyl-L-methionine + Reduced acceptor <=> (8S)-3',8-Cyclo-7,8-dihydroguanosine 5'-triphosphate + 5'-Deoxyadenosine + L-Methionine + Acceptor (R09394, EC 4.1.99.22). Catalysed by GTP 3',8-cyclase: SPO2799.
2) (8S)-3',8-Cyclo-7,8-dihydroguanosine 5'-triphosphate => Precursor Z. (8S)-3',8-Cyclo-7,8-dihydroguanosine 5'-triphosphate + H2O <=> Precursor Z + Diphosphate (R11372, EC 4.6.1.17). Catalysed by cyclic pyranopterin monophosphate synthase: moaC (SPO2152).
3) Precursor Z => Molybdopterin. Precursor Z + 2 Thiocarboxy-[sulfur-carrier protein] <=> Molybdopterin + 2 Sulfur-carrier protein (R09395, EC 2.8.1.12). Catalysed by molybdopterin synthase catalytic subunit: SPO3633.
4) Molybdopterin => Adenylated molybdopterin. ATP + Molybdopterin <=> Diphosphate + Adenylated molybdopterin (R09726, EC 2.7.7.75). Catalysed by molybdopterin adenylyltransferase: SPO0291.
5) Adenylated molybdopterin => Molybdoenzyme molybdenum cofactor. Adenylated molybdopterin + Molybdate <=> Molybdoenzyme molybdenum cofactor + AMP + H2O (R09735, EC 2.10.1.1). Catalysed by molybdopterin molybdotransferase: moeA (SPO0310), moaA (SPO2153).

## Adenine ribonucleotide biosynthesis, IMP => ADP,ATP (module M00049, complete in this genome)
1) IMP => N6-(1,2-Dicarboxyethyl)-AMP. GTP + IMP + L-Aspartate <=> GDP + Orthophosphate + N6-(1,2-Dicarboxyethyl)-AMP (R01135, EC 6.3.4.4). Catalysed by adenylosuccinate synthase: purA (SPO1318).
2) N6-(1,2-Dicarboxyethyl)-AMP => AMP. N6-(1,2-Dicarboxyethyl)-AMP <=> Fumarate + AMP (R01083, EC 4.3.2.2). Catalysed by adenylosuccinate lyase: purB (SPO2305).
3) AMP => ADP. ATP + AMP <=> 2 ADP (R00127, EC 2.7.4.3). Catalysed by adenylate kinase: adk-1 (SPO0507), adk-2 (SPO1812).
4) ADP => ATP. ATP + NDP <=> ADP + Nucleoside triphosphate (R00331, EC 2.7.4.6). Catalysed by nucleoside-diphosphate kinase: ndk.

## C1-unit interconversion, prokaryotes (module M00140, complete in this genome)
1) Tetrahydrofolate => 5,10-Methylenetetrahydrofolate. 5,10-Methylenetetrahydrofolate + Glycine + H2O <=> Tetrahydrofolate + L-Serine (R00945, EC 2.1.2.1). Catalysed by glycine hydroxymethyltransferase: glyA-1 (SPO1572), glyA-2 (SPO2940), glyA-3 (SPO3529).
2) 5,10-Methylenetetrahydrofolate <=> 5,10-Methenyltetrahydrofolate. 5,10-Methylenetetrahydrofolate + NADP+ <=> 5,10-Methenyltetrahydrofolate + NADPH (R01220, EC 1.5.1.5). Catalysed by methylenetetrahydrofolate dehydrogenase (NADP+) / methenyltetrahydrofolate cyclohydrolase: SPO1559, folD (SPO1560), SPO3101.
3) 5,10-Methenyltetrahydrofolate <=> 10-Formyltetrahydrofolate. 5,10-Methenyltetrahydrofolate + H2O <=> 10-Formyltetrahydrofolate + H+ (R01655, EC 3.5.4.9). Catalysed by methylenetetrahydrofolate dehydrogenase (NADP+) / methenyltetrahydrofolate cyclohydrolase: SPO1559, folD, SPO3101.
4) 10-Formyltetrahydrofolate => Tetrahydrofolate. Tetrahydrofolate + Formate + ATP <=> ADP + Orthophosphate + 10-Formyltetrahydrofolate (R00943, EC 6.3.4.3). Catalysed by formate--tetrahydrofolate ligase: fhs-1 (SPO1557), fhs-2 (SPO3103).

## Lipoic acid biosynthesis, plants and bacteria, octanoyl-ACP => dihydrolipoyl-E2/H (module M00881, complete in this genome)
1) Octanoyl-[acp] => [Lipoyl-carrier protein E2]-N6-octanoyl-L-lysine. Octanoyl-[acp] + Lipoyl-carrier protein E2 <=> [Lipoyl-carrier protein E2]-N6-octanoyl-L-lysine + Acyl-carrier protein (R12427, EC 2.3.1.181). Catalysed by lipoyl(octanoyl) transferase: lipB (SPO1389).
2) [Lipoyl-carrier protein E2]-N6-octanoyl-L-lysine => Enzyme N6-(dihydrolipoyl)lysine. [Lipoyl-carrier protein E2]-N6-octanoyl-L-lysine + [Fe-S] cluster scaffold protein carrying a [4Fe-4S]2+ cluster + 2 S-Adenosyl-L-methionine + 2 Reduced [2Fe-2S] ferredoxin + 8 H+ <=> Enzyme N6-(dihydrolipoyl)lysine + [Fe-S] cluster scaffold protein + 2 Hydrogen sulfide + 4 Fe2+ + 2 L-Methionine + 2 5'-Deoxyadenosine + 2 Oxidized [2Fe-2S] ferredoxin (R12423, EC 2.8.1.8). Catalysed by lipoyl synthase: lipA (SPO2102).
3) From the substrate of step 1: Octanoyl-[acp] => [Glycine cleavage system H]-N6-octanoyl-L-lysine. Octanoyl-[acp] + Glycine cleavage system H <=> [Glycine cleavage system H]-N6-octanoyl-L-lysine + Acyl-carrier protein (R12428, EC 2.3.1.181). Catalysed by lipoyl(octanoyl) transferase: lipB.
4) [Glycine cleavage system H]-N6-octanoyl-L-lysine => Dihydrolipoylprotein. [Glycine cleavage system H]-N6-octanoyl-L-lysine + [Fe-S] cluster scaffold protein carrying a [4Fe-4S]2+ cluster + 2 S-Adenosyl-L-methionine + 2 Reduced [2Fe-2S] ferredoxin + 8 H+ <=> Dihydrolipoylprotein + [Fe-S] cluster scaffold protein + 2 Hydrogen sulfide + 4 Fe2+ + 2 L-Methionine + 2 5'-Deoxyadenosine + 2 Oxidized [2Fe-2S] ferredoxin (R12424, EC 2.8.1.8). Catalysed by lipoyl synthase: lipA.

## Glutathione biosynthesis, glutamate => glutathione (module M00118, complete in this genome)
1) L-Glutamate => gamma-L-Glutamyl-L-cysteine. ATP + L-Glutamate + L-Cysteine <=> ADP + Orthophosphate + gamma-L-Glutamyl-L-cysteine (R00894, EC 6.3.2.2). Catalysed by glutamate---cysteine ligase: gshA (SPO3626).
2) gamma-L-Glutamyl-L-cysteine => Glutathione. ATP + gamma-L-Glutamyl-L-cysteine + Glycine <=> ADP + Orthophosphate + Glutathione (R00497, EC 6.3.2.3). Catalysed by glutathione synthase: gshB (SPO0401).

## Heme biosynthesis, plants and bacteria, glutamate => heme (module M00121, partly present)
1) L-Glutamate => L-Glutamyl-tRNA(Glu). tRNA(Glu) + L-Glutamate + ATP <=> L-Glutamyl-tRNA(Glu) + Diphosphate + AMP (R05578, EC 6.1.1.17). Catalysed by glutamyl-tRNA synthetase: gltX-1 (SPO0430), gltX-2 (SPO2156).
2) L-Glutamyl-tRNA(Glu) => (S)-4-Amino-5-oxopentanoate. Reaction R04109. No gene is listed for this step.
3) (S)-4-Amino-5-oxopentanoate => 5-Aminolevulinate. 5-Aminolevulinate <=> (S)-4-Amino-5-oxopentanoate (R02272, EC 5.4.3.8). Catalysed by glutamate-1-semialdehyde 2,1-aminomutase: hemL (SPO1597), SPOA0312.
4) 5-Aminolevulinate => Porphobilinogen. 2 5-Aminolevulinate <=> Porphobilinogen + 2 H2O (R00036, EC 4.2.1.24). Catalysed by porphobilinogen synthase: hemB (SPO2076).
5) Porphobilinogen => Hydroxymethylbilane. 4 Porphobilinogen + H2O <=> Hydroxymethylbilane + 4 Ammonia (R00084, EC 2.5.1.61). Catalysed by hydroxymethylbilane synthase: hemC (SPO3649).
6) Hydroxymethylbilane => Uroporphyrinogen III. Hydroxymethylbilane <=> Uroporphyrinogen III + H2O (R03165, EC 4.2.1.75). Catalysed by uroporphyrinogen-III synthase: SPO3853.
7) Uroporphyrinogen III => Coproporphyrinogen III. Uroporphyrinogen III <=> Coproporphyrinogen III + 4 CO2 (R03197, EC 4.1.1.37). Catalysed by uroporphyrinogen decarboxylase: hemE (SPO3648).
8) Coproporphyrinogen III => Protoporphyrinogen IX. Coproporphyrinogen III + Oxygen <=> Protoporphyrinogen IX + 2 CO2 + 2 H2O (R03220, EC 1.3.3.3). Catalysed by coproporphyrinogen III oxidase: hemF (SPO3653). Alternatively: Coproporphyrinogen III + 2 S-Adenosyl-L-methionine <=> Protoporphyrinogen IX + 2 CO2 + 2 L-Methionine + 2 5'-Deoxyadenosine (R06895, EC 1.3.98.3). Catalysed by oxygen-independent coproporphyrinogen III oxidase: hemN (SPO3532).
9) Protoporphyrinogen IX => Protoporphyrin. Protoporphyrinogen IX + 3 Acceptor <=> Protoporphyrin + 3 Reduced acceptor (R12605, EC 1.3.99.-). Catalysed by protoporphyrinogen IX oxidase: SPO3893.
10) Protoporphyrin => Heme. Protoporphyrin + Fe2+ <=> Heme + 2 H+ (R00310, EC 4.98.1.1). Catalysed by protoporphyrin/coproporphyrin ferrochelatase: hemH (SPO0073).

## Cobalamin biosynthesis, anaerobic, uroporphyrinogen III => sirohydrochlorin => cobyrinate a,c-diamide (module M00924, partly present)
1) Uroporphyrinogen III => Precorrin 2. Reaction R03194 (cobA-1, cobA-2, nirE), as in step 1 of module M00925.
2) Precorrin 2 => Sirohydrochlorin. Reaction R03947. No gene is listed for this step.
3) Sirohydrochlorin => Cobalt-sirohydrochlorin. Reaction R05807. No gene is listed for this step.
4) Cobalt-sirohydrochlorin => Cobalt-factor III. Cobalt-sirohydrochlorin + S-Adenosyl-L-methionine <=> Cobalt-factor III + S-Adenosyl-L-homocysteine (R05808, EC 2.1.1.151). Catalysed by precorrin-2/cobalt-factor-2 C20-methyltransferase: cobI.
5) Cobalt-factor III => Cobalt-precorrin 4. S-Adenosyl-L-methionine + Cobalt-factor III + Reduced acceptor <=> S-Adenosyl-L-homocysteine + Cobalt-precorrin 4 + Acceptor (R11580, EC 2.1.1.272). Catalysed by precorrin-3B C17-methyltransferase / cobalt-factor III methyltransferase: cobJ.
6) Cobalt-precorrin 4 => Cobalt-precorrin 5A. Cobalt-precorrin 4 + S-Adenosyl-L-methionine <=> Cobalt-precorrin 5A + S-Adenosyl-L-homocysteine (R05810, EC 2.1.1.271). Catalysed by precorrin-4/cobalt-precorrin-4 C11-methyltransferase: cobM.
7) Cobalt-precorrin 5A => Cobalt-precorrin 5B. Cobalt-precorrin 5A + H2O <=> Cobalt-precorrin 5B + Acetaldehyde (R07772, EC 3.7.1.12). Catalysed by cobalt-precorrin 5A hydrolase: SPO2870.
8) Cobalt-precorrin 5B => Cobalt-precorrin 6. Reaction R07773. No gene is listed for this step.
9) Cobalt-precorrin 6 => Cobalt-dihydro-precorrin 6. Cobalt-precorrin 6 + NADH + H+ <=> Cobalt-dihydro-precorrin 6 + NAD+ (R05812, EC 1.3.1.106). Catalysed by precorrin-6A/cobalt-precorrin-6A reductase: cobK.
10) Cobalt-dihydro-precorrin 6 => Cobalt-precorrin 7. Cobalt-dihydro-precorrin 6 + S-Adenosyl-L-methionine <=> Cobalt-precorrin 7 + S-Adenosyl-L-homocysteine + CO2 (R07774, EC 2.1.1.196). Catalysed by precorrin-6B C5,15-methyltransferase / cobalt-precorrin-6B C5,C15-methyltransferase: cobL.
11) Cobalt-precorrin 7 => Cobalt-precorrin 8. Cobalt-precorrin 7 + S-Adenosyl-L-methionine <=> Cobalt-precorrin 8 + S-Adenosyl-L-homocysteine (R07775, EC 2.1.1.289). Catalysed by precorrin-6B C5,15-methyltransferase / cobalt-precorrin-6B C5,C15-methyltransferase: cobL.
12) Cobalt-precorrin 8 <=> Cobyrinate (R05814, EC 5.4.99.60). Catalysed by precorrin-8X/cobalt-precorrin-8 methylmutase: cobH.
13) Cobyrinate => Cob(II)yrinate a,c diamide. Cobyrinate + 2 L-Glutamine + 2 ATP + 2 H2O <=> Cob(II)yrinate a,c diamide + 2 L-Glutamate + 2 ADP + 2 Orthophosphate (R05815, EC 6.3.5.11). Catalysed by cobyrinic acid a,c-diamide synthase: cobB.

## Riboflavin biosynthesis, plants and bacteria, GTP => riboflavin/FMN/FAD (module M00125, partly present)
1) GTP => 2,5-Diamino-6-(5-phospho-D-ribosylamino)pyrimidin-4(3H)-one. GTP + 4 H2O <=> Formate + 2,5-Diamino-6-(5-phospho-D-ribosylamino)pyrimidin-4(3H)-one + 2 Orthophosphate (R00425, EC 3.5.4.25). Catalysed by GTP cyclohydrolase II: ribBA (SPO3427); 3,4-dihydroxy 2-butanone 4-phosphate synthase / GTP cyclohydrolase II: SPO1761.
2) 2,5-Diamino-6-(5-phospho-D-ribosylamino)pyrimidin-4(3H)-one => 5-Amino-6-(5'-phosphoribosylamino)uracil. 2,5-Diamino-6-(5-phospho-D-ribosylamino)pyrimidin-4(3H)-one + H2O <=> 5-Amino-6-(5'-phosphoribosylamino)uracil + Ammonia (R03459, EC 3.5.4.26). Catalysed by diaminohydroxyphosphoribosylaminopyrimidine deaminase / 5-amino-6-(5-phosphoribosylamino)uracil reductase: ribD (SPO1754).
3) 5-Amino-6-(5'-phosphoribosylamino)uracil => 5-Amino-6-(5'-phospho-D-ribitylamino)uracil. 5-Amino-6-(5'-phospho-D-ribitylamino)uracil + NADP+ <=> 5-Amino-6-(5'-phosphoribosylamino)uracil + NADPH + H+ (R03458, EC 1.1.1.193). Catalysed by diaminohydroxyphosphoribosylaminopyrimidine deaminase / 5-amino-6-(5-phosphoribosylamino)uracil reductase: ribD.
4) 5-Amino-6-(5'-phospho-D-ribitylamino)uracil => 5-Amino-6-(1-D-ribitylamino)uracil. Reaction R07280. No gene is listed for this step.
5) New starting compound: D-Ribulose 5-phosphate => L-3,4-Dihydroxybutan-2-one 4-phosphate. D-Ribulose 5-phosphate <=> L-3,4-Dihydroxybutan-2-one 4-phosphate + Formate (R07281, EC 4.1.99.12). Catalysed by 3,4-dihydroxy 2-butanone 4-phosphate synthase / GTP cyclohydrolase II: SPO1761.
